Transport in Lactiplantibacillus plantarum
Subsystem of Lactobacillus plantarum strain O2T60C (Tjmoutinho/Lactobacillus), a genome-scale metabolic model of Lactiplantibacillus plantarum. It holds 108 reactions and 119 genes.
The model file names no subsystems; reactions are grouped by the subsystem or pathway that their identifiers have in BiGG, VMH, KEGG or MetaCyc, so a group may be only a fragment of its pathway.

1. hydrogenase (ubiquinone-8: 2 protons) (rxn10118_c), EC 1.18.99.1
   2 H+ [cytosol] + H2 [cytosol] + Ubiquinone-8 [cytosol] → 2 H+ [extracellular] + Ubiquinol-8 [cytosol]
   Genes: 1590_._479_._peg_._1083

2. L-methionine R-oxide transport via ABC system (rxn05614_c)
   H2O [cytosol] + ATP [cytosol] + L-methionine R-oxide [extracellular] → ADP [cytosol] + Phosphate [cytosol] + H+ [cytosol] + L-methionine R-oxide [cytosol]
   Genes: (1590_._479_._peg_._1434 or 1590_._479_._peg_._2988 or 1590_._479_._peg_._3196) and (1590_._479_._peg_._1435 or 1590_._479_._peg_._2990 or 1590_._479_._peg_._3195)

3. Lead (Pb+2) ABC transporter (rxn10344_c)
   H2O [cytosol] + ATP [cytosol] + Pb [cytosol] → ADP [cytosol] + Phosphate [cytosol] + H+ [cytosol] + Pb [extracellular]
   Genes: 1590_._479_._peg_._203 or 1590_._479_._peg_._232 or 1590_._479_._peg_._92

4. glycine transport in/out via proton symport (rxn05582_c), EC 2.A.3.1.-
   Glycine [extracellular] + H+ [extracellular] ⇌ Glycine [cytosol] + H+ [cytosol]
   Genes: 1590_._479_._peg_._1336 or 1590_._479_._peg_._211 or 1590_._479_._peg_._3256

5. oligopeptide-transporting ATPase (rxn05542_c), EC 3.6.3.23, 3.A.1.5.-
   H2O [cytosol] + ATP [cytosol] + L-alanylglycine [extracellular] → ADP [cytosol] + Phosphate [cytosol] + H+ [cytosol] + L-alanylglycine [cytosol]
   Genes: 1590_._479_._peg_._2495 or 1590_._479_._peg_._2493 or 1590_._479_._peg_._2494 or (1590_._479_._peg_._1195 or 1590_._479_._peg_._1810 or 1590_._479_._peg_._1831 or 1590_._479_._peg_._2491 or 1590_._479_._peg_._2812 or 1590_._479_._peg_._2902 or 1590_._479_._peg_._2903)

6. Dipeptide transport via ABC system (ala-thr) (rxn05545_c), EC 3.A.1.5.-
   H2O [cytosol] + ATP [cytosol] + ala-L-Thr-L [extracellular] → ADP [cytosol] + Phosphate [cytosol] + H+ [cytosol] + ala-L-Thr-L [cytosol]
   Genes: 1590_._479_._peg_._2495 or 1590_._479_._peg_._2493 or 1590_._479_._peg_._2494 or (1590_._479_._peg_._1195 or 1590_._479_._peg_._1810 or 1590_._479_._peg_._1831 or 1590_._479_._peg_._2491 or 1590_._479_._peg_._2812 or 1590_._479_._peg_._2902 or 1590_._479_._peg_._2903)

7. Dipeptide transport via ABC system (ala-glu) (rxn05541_c), EC 3.A.1.5.-
   H2O [cytosol] + ATP [cytosol] + ala-L-glu-L [extracellular] → ADP [cytosol] + Phosphate [cytosol] + H+ [cytosol] + ala-L-glu-L [cytosol]
   Genes: 1590_._479_._peg_._2495 or 1590_._479_._peg_._2493 or 1590_._479_._peg_._2494 or (1590_._479_._peg_._1195 or 1590_._479_._peg_._1810 or 1590_._479_._peg_._1831 or 1590_._479_._peg_._2491 or 1590_._479_._peg_._2812 or 1590_._479_._peg_._2902 or 1590_._479_._peg_._2903)

8. salicin transport via PEP:Pyr PTS (rxn05647_c)
   Phosphoenolpyruvate [cytosol] + Salicin [extracellular] ⇌ Pyruvate [cytosol] + Salicin-6P [cytosol]
   Genes: (1590_._479_._peg_._1286 or 1590_._479_._peg_._873) and 1590_._479_._peg_._1286 and 1590_._479_._peg_._1286 and 1590_._479_._peg_._2501

9. D-glucosamine transport via PEP:Pyr PTS (rxn05569_c)
   Phosphoenolpyruvate [cytosol] + GLUM [extracellular] ⇌ Pyruvate [cytosol] + D-Glucosamine phosphate [cytosol]
   Genes: 1590_._479_._peg_._2501

10. D-fructose transport via PEP:Pyr PTS (rxn05560_c)
   Phosphoenolpyruvate [cytosol] + D-Fructose [extracellular] ⇌ Pyruvate [cytosol] + D-fructose-1-phosphate [cytosol]
   Genes: 1590_._479_._peg_._2501 and 1590_._479_._peg_._659 and 1590_._479_._peg_._659 and 1590_._479_._peg_._659

11. mannitol transport via PEP:Pyr PTS (rxn05617_c)
   Phosphoenolpyruvate [cytosol] + D-Mannitol [extracellular] ⇌ Pyruvate [cytosol] + D-mannitol-1-phosphate [cytosol]
   Genes: 1590_._479_._peg_._1763 and 1590_._479_._peg_._1763 and 1590_._479_._peg_._1765 and 1590_._479_._peg_._2501

12. maltose transport via PEP:Pyr PTS (rxn05607_c)
   Phosphoenolpyruvate [cytosol] + Maltose [extracellular] ⇌ Pyruvate [cytosol] + maltose-6-phosphate [cytosol]
   Genes: 1590_._479_._peg_._2501

13. sucrose transport via PEP:Pyr PTS (rxn05655_c)
   Phosphoenolpyruvate [cytosol] + Sucrose [extracellular] ⇌ Pyruvate [cytosol] + 6-Phosphosucrose [cytosol]
   Genes: (1590_._479_._peg_._2663 or 1590_._479_._peg_._2889) and (1590_._479_._peg_._2663 or 1590_._479_._peg_._2889) and 1590_._479_._peg_._2501

14. Galactitol transport via PEP:Pyr PTS (rxn05567_c)
   Phosphoenolpyruvate [cytosol] + Dulcose [extracellular] ⇌ Pyruvate [cytosol] + Galactitol 1-phosphate [cytosol]
   Genes: (1590_._479_._peg_._1878 or 1590_._479_._peg_._377) and 1590_._479_._peg_._2501 and 1590_._479_._peg_._378

15. N-Acetyl-D-glucosamine transport via PEP:Pyr PTS (rxn05485_c)
   Phosphoenolpyruvate [cytosol] + N-Acetyl-D-glucosamine [extracellular] ⇌ Pyruvate [cytosol] + N-Acetyl-D-glucosamine 6-phosphate [cytosol]
   Genes: (1590_._479_._peg_._1588 or 1590_._479_._peg_._29) and (1590_._479_._peg_._1588 or 1590_._479_._peg_._29) and 1590_._479_._peg_._2501

16. arbutin transport via PEP:Pyr PTS (rxn05501_c)
   Phosphoenolpyruvate [cytosol] + Ursin [extracellular] ⇌ Pyruvate [cytosol] + Arbutin-6P [cytosol]
   Genes: (1590_._479_._peg_._1286 or 1590_._479_._peg_._873) and 1590_._479_._peg_._1286 and 1590_._479_._peg_._1286 and 1590_._479_._peg_._2501

17. D-sorbitol transport via PEP:Pyr PTS (rxn10184_c)
   Phosphoenolpyruvate [cytosol] + Sorbitol [extracellular] ⇌ Pyruvate [cytosol] + Sorbitol 6-phosphate [cytosol]
   Genes: 1590_._479_._peg_._1861 and 1590_._479_._peg_._1863 and 1590_._479_._peg_._2501

18. D-mannose transport via PEP:Pyr PTS (rxn05610_c)
   Phosphoenolpyruvate [cytosol] + D-Mannose [extracellular] ⇌ Pyruvate [cytosol] + D-mannose-6-phosphate [cytosol]
   Genes: 1590_._479_._peg_._1905 or ((1590_._479_._peg_._1903 or 1590_._479_._peg_._1908 or 1590_._479_._peg_._1909) and (1590_._479_._peg_._1903 or 1590_._479_._peg_._1908 or 1590_._479_._peg_._1909) and 1590_._479_._peg_._1904 and 1590_._479_._peg_._2501)

19. D-glucose transport via PEP:Pyr PTS (rxn05226_c)
   D-Glucose [extracellular] + Phosphoenolpyruvate [cytosol] ⇌ Pyruvate [cytosol] + D-glucose-6-phosphate [cytosol]
   Genes: 1590_._479_._peg_._2501

20. trehalose transport via PEP:Pyr PTS (rxn02005_c)
   Phosphoenolpyruvate [cytosol] + TRHL [extracellular] ⇌ Pyruvate [cytosol] + Trehalose 6-phosphate [cytosol]
   Genes: (1590_._479_._peg_._2053 or 1590_._479_._peg_._2054 or 1590_._479_._peg_._2681) and (1590_._479_._peg_._2053 or 1590_._479_._peg_._2054 or 1590_._479_._peg_._2681) and 1590_._479_._peg_._2501

21. cellobiose transport via PEP:Pyr PTS (rxn05518_c)
   Phosphoenolpyruvate [cytosol] + CELB [extracellular] ⇌ Pyruvate [cytosol] + cellobiose 6-phoshate [cytosol]
   Genes: ((1590_._479_._peg_._1106 or 1590_._479_._peg_._2590 or 1590_._479_._peg_._2937 or 1590_._479_._peg_._3056 or 1590_._479_._peg_._3059 or 1590_._479_._peg_._362 or 1590_._479_._peg_._65 or 1590_._479_._peg_._874) and (1590_._479_._peg_._778 or 1590_._479_._peg_._872)) or (1590_._479_._peg_._64 or 1590_._479_._peg_._779 or 1590_._479_._peg_._873)

22. Cadmium-translocating P-type ATPase (rxn05516_c), EC 3.6.3.3, 3.6.3.46, 3.A.3.-.-
   H2O [cytosol] + ATP [cytosol] + Cd2+ [cytosol] → ADP [cytosol] + Phosphate [cytosol] + H+ [cytosol] + Cd2+ [extracellular]
   Genes: 1590_._479_._peg_._203 or 1590_._479_._peg_._232 or 1590_._479_._peg_._92

23. ATP phosphohydrolase (glycerol-3-phosphate-importing) (rxn05158_c), EC 3.6.3.20, 7.6.2.j
   H2O [cytosol] + ATP [cytosol] + Glycerol-3-phosphate [extracellular] → ADP [cytosol] + Phosphate [cytosol] + H+ [cytosol] + Glycerol-3-phosphate [cytosol]
   Genes: 1590_._479_._peg_._821 or 1590_._479_._peg_._820

24. H2Ot5 (rxn05319_c)
   H2O [cytosol] → H2O [extracellular]

25. Na+/glutamate symport (rxn05298_c)
   L-Glutamate [extracellular] + Na+ [extracellular] ⇌ L-Glutamate [cytosol] + Na+ [cytosol]
   Genes: 1590_._479_._peg_._477

26. oligopeptide-transporting ATPase (rxn05539_c), EC 3.6.3.23, 3.A.1.5.-
   H2O [cytosol] + ATP [cytosol] + Cys-Gly [extracellular] → ADP [cytosol] + Phosphate [cytosol] + H+ [cytosol] + Cys-Gly [cytosol]
   Genes: 1590_._479_._peg_._2495 or 1590_._479_._peg_._2493 or 1590_._479_._peg_._2494 or (1590_._479_._peg_._1195 or 1590_._479_._peg_._1810 or 1590_._479_._peg_._1831 or 1590_._479_._peg_._2491 or 1590_._479_._peg_._2812 or 1590_._479_._peg_._2902 or 1590_._479_._peg_._2903)

27. D-gluconate transport via proton symport, reversible (rxn05571_c)
   H+ [extracellular] + GLCN [extracellular] ⇌ H+ [cytosol] + GLCN [cytosol]
   Genes: 1590_._479_._peg_._2481

28. Ammonia transport via diffusion (rxn05466_c)
   NH3 [extracellular] ⇌ NH3 [cytosol]
   Genes: 1590_._479_._peg_._3000

29. iron (II) transport via ABC system (rxn05555_c)
   H2O [cytosol] + ATP [cytosol] + Fe2+ [extracellular] → ADP [cytosol] + Phosphate [cytosol] + H+ [cytosol] + Fe2+ [cytosol]
   Genes: 1590_._479_._peg_._120

30. oligopeptide-transporting ATPase (rxn05535_c), EC 3.6.3.23, 3.A.1.5.-
   H2O [cytosol] + ATP [cytosol] + Gly-Met [extracellular] → ADP [cytosol] + Phosphate [cytosol] + H+ [cytosol] + Gly-Met [cytosol]
   Genes: 1590_._479_._peg_._2495 or 1590_._479_._peg_._2493 or 1590_._479_._peg_._2494 or (1590_._479_._peg_._1195 or 1590_._479_._peg_._1810 or 1590_._479_._peg_._1831 or 1590_._479_._peg_._2491 or 1590_._479_._peg_._2812 or 1590_._479_._peg_._2902 or 1590_._479_._peg_._2903)

31. phosphate-transporting ATPase (rxn05145_c), EC 3.6.3.27, 3.A.1.7.-, 7.3.2.1
   H2O [cytosol] + ATP [cytosol] + Phosphate [extracellular] ⇌ ADP [cytosol] + 2 Phosphate [cytosol] + H+ [cytosol]
   Genes: (1590_._479_._peg_._1980 or 1590_._479_._peg_._1990) and (1590_._479_._peg_._1993 or 1590_._479_._peg_._1994) and 1590_._479_._peg_._1991 and 1590_._479_._peg_._1992

32. nonpolar-amino-acid-transporting ATPase (rxn05219_c), EC 3.6.3.22
   H2O [cytosol] + ATP [cytosol] + L-Methionine [extracellular] → ADP [cytosol] + Phosphate [cytosol] + L-Methionine [cytosol] + H+ [cytosol]
   Genes: (1590_._479_._peg_._1434 or 1590_._479_._peg_._2988 or 1590_._479_._peg_._3196) and (1590_._479_._peg_._1435 or 1590_._479_._peg_._2990 or 1590_._479_._peg_._3195)

33. cytochrome oxidase bo3 (ubiquinol-8: 2.5 protons) (rxn10113_c)
   0.5 O2 [cytosol] + 2.5 H+ [cytosol] + Ubiquinol-8 [cytosol] → H2O [cytosol] + 2.5 H+ [extracellular] + Ubiquinone-8 [cytosol]
   Genes: 1590_._479_._peg_._1083 and 1590_._479_._peg_._1084

34. Choline ABC transport (rxn05184_c)
   H2O [cytosol] + ATP [cytosol] + Choline sulfate [extracellular] → ADP [cytosol] + Phosphate [cytosol] + H+ [cytosol] + Choline sulfate [cytosol]
   Genes: 1590_._479_._peg_._1693

35. zinc transport via ABC system (rxn05150_c), EC 3.A.1.15.-, 7.2.2.s
   H2O [cytosol] + ATP [cytosol] + Zn2+ [extracellular] → ADP [cytosol] + Phosphate [cytosol] + Zn2+ [cytosol] + H+ [cytosol]
   Genes: 1590_._479_._peg_._3085

36. choline transport via ABC system (rxn05159_c)
   H2O [cytosol] + ATP [cytosol] + Choline [extracellular] → ADP [cytosol] + Phosphate [cytosol] + H+ [cytosol] + Choline [cytosol]
   Genes: 1590_._479_._peg_._1693

37. oligopeptide-transporting ATPase (rxn05533_c), EC 3.6.3.23, 3.A.1.5.-
   H2O [cytosol] + ATP [cytosol] + ala-L-asp-L [extracellular] → ADP [cytosol] + Phosphate [cytosol] + H+ [cytosol] + ala-L-asp-L [cytosol]
   Genes: 1590_._479_._peg_._2495 or 1590_._479_._peg_._2493 or 1590_._479_._peg_._2494 or (1590_._479_._peg_._1195 or 1590_._479_._peg_._1810 or 1590_._479_._peg_._1831 or 1590_._479_._peg_._2491 or 1590_._479_._peg_._2812 or 1590_._479_._peg_._2902 or 1590_._479_._peg_._2903)

38. Gly-Phe ABC transporters (rxn12850_c), EC 3.A.1.5.-
   H2O [cytosol] + ATP [cytosol] + Gly-Phe [extracellular] → ADP [cytosol] + Phosphate [cytosol] + H+ [cytosol] + Gly-Phe [cytosol]
   Genes: 1590_._479_._peg_._2495 or 1590_._479_._peg_._2493 or 1590_._479_._peg_._2494 or (1590_._479_._peg_._1195 or 1590_._479_._peg_._1810 or 1590_._479_._peg_._1831 or 1590_._479_._peg_._2491 or 1590_._479_._peg_._2812 or 1590_._479_._peg_._2902 or 1590_._479_._peg_._2903)

39. D-serine transport via proton symport (rxn05649_c), EC 2.A.3.1.-
   H+ [extracellular] + D-Serine [extracellular] ⇌ H+ [cytosol] + D-Serine [cytosol]
   Genes: 1590_._479_._peg_._1336 or 1590_._479_._peg_._211 or 1590_._479_._peg_._3256

40. SERt2 (rxn05307_c), EC 2.A.42.-.-
   L-Serine [extracellular] + H+ [extracellular] ⇌ L-Serine [cytosol] + H+ [cytosol]
   Genes: (1590_._479_._peg_._1336 or 1590_._479_._peg_._211 or 1590_._479_._peg_._3256) or 1590_._479_._peg_._896

41. D-xylose transport in via proton symport (rxn05671_c)
   H+ [extracellular] + Xylose [extracellular] ⇌ H+ [cytosol] + Xylose [cytosol]
   Genes: 1590_._479_._peg_._2104 or 1590_._479_._peg_._2980

42. D-methionine transport via ABC system (rxn05183_c), EC 7.4.2.j
   H2O [cytosol] + ATP [cytosol] + D-Methionine [extracellular] → ADP [cytosol] + Phosphate [cytosol] + H+ [cytosol] + D-Methionine [cytosol]
   Genes: (1590_._479_._peg_._1434 or 1590_._479_._peg_._2988 or 1590_._479_._peg_._3196) and (1590_._479_._peg_._1435 or 1590_._479_._peg_._2990 or 1590_._479_._peg_._3195)

43. Butyro-betaine ABC transport (rxn05193_c)
   H2O [cytosol] + ATP [cytosol] + Butyro-betaine [extracellular] → ADP [cytosol] + Phosphate [cytosol] + H+ [cytosol] + Butyro-betaine [cytosol]
   Genes: (1590_._479_._peg_._2079 or 1590_._479_._peg_._3017) and (1590_._479_._peg_._2080 or 1590_._479_._peg_._3016) and 1590_._479_._peg_._3016

44. Gly-Cys ABC transporters (rxn12848_c), EC 3.A.1.5.-
   H2O [cytosol] + ATP [cytosol] + Gly-Cys [extracellular] → ADP [cytosol] + Phosphate [cytosol] + H+ [cytosol] + Gly-Cys [cytosol]
   Genes: 1590_._479_._peg_._2495 or 1590_._479_._peg_._2493 or 1590_._479_._peg_._2494 or (1590_._479_._peg_._1195 or 1590_._479_._peg_._1810 or 1590_._479_._peg_._1831 or 1590_._479_._peg_._2491 or 1590_._479_._peg_._2812 or 1590_._479_._peg_._2902 or 1590_._479_._peg_._2903)

45. Xanthine ion-coupled transport (rxn05202_c), EC 2.A.40.-.-
   H+ [extracellular] + XAN [extracellular] ⇌ H+ [cytosol] + XAN [cytosol]
   Genes: 1590_._479_._peg_._2763

46. oligopeptide-transporting ATPase (rxn05547_c), EC 3.6.3.23, 3.A.1.5.-
   H2O [cytosol] + ATP [cytosol] + Gly-Gln [extracellular] → ADP [cytosol] + Phosphate [cytosol] + H+ [cytosol] + Gly-Gln [cytosol]
   Genes: 1590_._479_._peg_._2495 or 1590_._479_._peg_._2493 or 1590_._479_._peg_._2494 or (1590_._479_._peg_._1195 or 1590_._479_._peg_._1810 or 1590_._479_._peg_._1831 or 1590_._479_._peg_._2491 or 1590_._479_._peg_._2812 or 1590_._479_._peg_._2902 or 1590_._479_._peg_._2903)

47. allantoin transport in via proton symport (rxn05682_c)
   H+ [extracellular] + Allantoin [extracellular] ⇌ H+ [cytosol] + Allantoin [cytosol]
   Genes: 1590_._479_._peg_._241

48. riboflavin transport in via proton symport (rxn05645_c)
   H+ [extracellular] + Riboflavin [extracellular] ⇌ H+ [cytosol] + Riboflavin [cytosol]
   Genes: 1590_._479_._peg_._2237

49. D-alanine transport via proton symport (rxn05494_c), EC 2.A.3.1.-
   H+ [extracellular] + D-Alanine [extracellular] ⇌ H+ [cytosol] + D-Alanine [cytosol]
   Genes: (1590_._479_._peg_._1336 or 1590_._479_._peg_._211 or 1590_._479_._peg_._3256) or (1590_._479_._peg_._1336 or 1590_._479_._peg_._211 or 1590_._479_._peg_._3256)

50. cytosine transport in via proton symport (rxn05527_c)
   H+ [extracellular] + Cytosine [extracellular] ⇌ H+ [cytosol] + Cytosine [cytosol]
   Genes: 1590_._479_._peg_._241

51. Na+/malate symporter (rxn05207_c)
   L-Malate [extracellular] + Na+ [extracellular] ⇌ L-Malate [cytosol] + Na+ [cytosol]
   Genes: 1590_._479_._peg_._1064 or 1590_._479_._peg_._2782

52. a-ketoglutarate/malate translocator, extracellular (rxn09699_c)
   2-Oxoglutarate [cytosol] + L-Malate [extracellular] ⇌ 2-Oxoglutarate [extracellular] + L-Malate [cytosol]
   Genes: 1590_._479_._peg_._2194

53. Transport of a-ketoglutarate, extracellular (rxn05493_c), EC 2.A.1.6.-
   2-Oxoglutarate [extracellular] + H+ [extracellular] ⇌ 2-Oxoglutarate [cytosol] + H+ [cytosol]
   Genes: 1590_._479_._peg_._1064 or 1590_._479_._peg_._2782

54. Maltose permease MAL31 (rxn05605_c), EC 2.A.56.-.-
   H+ [extracellular] + L-Malate [extracellular] ⇌ H+ [cytosol] + L-Malate [cytosol]
   Genes: 1590_._479_._peg_._1064 or 1590_._479_._peg_._2782

55. Thiamine transporter (rxn09657_c)
   H+ [extracellular] + Thiamin [extracellular] ⇌ H+ [cytosol] + Thiamin [cytosol]
   Genes: 1590_._479_._peg_._241

56. L-lactate reversible transport via proton symport (rxn05602_c)
   H+ [extracellular] + L-Lactate [extracellular] ⇌ H+ [cytosol] + L-Lactate [cytosol]
   Genes: 1590_._479_._peg_._3259

57. L-lysine reversible transport via proton symport (rxn09674_c)
   L-Lysine [extracellular] + H+ [extracellular] ⇌ L-Lysine [cytosol] + H+ [cytosol]
   Genes: 1590_._479_._peg_._2129

58. Glycine betaine transport via ABC system (rxn05181_c), EC 3.A.1.12.-
   H2O [cytosol] + ATP [cytosol] + BET [extracellular] → ADP [cytosol] + Phosphate [cytosol] + H+ [cytosol] + BET [cytosol]
   Genes: ((1590_._479_._peg_._2079 or 1590_._479_._peg_._3017) and (1590_._479_._peg_._2080 or 1590_._479_._peg_._3016) and 1590_._479_._peg_._3016) or (1590_._479_._peg_._2079 or 1590_._479_._peg_._3017)

59. Gly-Try ABC transporters (rxn12851_c), EC 3.A.1.5.-
   H2O [cytosol] + ATP [cytosol] + Gly-Tyr [extracellular] → ADP [cytosol] + Phosphate [cytosol] + H+ [cytosol] + Gly-Tyr [cytosol]
   Genes: 1590_._479_._peg_._2495 or 1590_._479_._peg_._2493 or 1590_._479_._peg_._2494 or (1590_._479_._peg_._1195 or 1590_._479_._peg_._1810 or 1590_._479_._peg_._1831 or 1590_._479_._peg_._2491 or 1590_._479_._peg_._2812 or 1590_._479_._peg_._2902 or 1590_._479_._peg_._2903)

60. ATP phosphohydrolase (ferric-ion-transporting) (rxn05195_c), EC 3.6.3.30, 7.2.2.e
   H2O [cytosol] + ATP [cytosol] + fe3 [extracellular] → ADP [cytosol] + Phosphate [cytosol] + H+ [cytosol] + fe3 [cytosol]

61. Proton sodium antiport (rxn05209_c)
   H+ [cytosol] + Na+ [extracellular] ⇌ H+ [extracellular] + Na+ [cytosol]
   Genes: (1590_._479_._peg_._1127 or 1590_._479_._peg_._2515 or 1590_._479_._peg_._3042 or 1590_._479_._peg_._387 or 1590_._479_._peg_._484) or (1590_._479_._peg_._1025 or 1590_._479_._peg_._1227 or 1590_._479_._peg_._1302 or 1590_._479_._peg_._2737) or (1590_._479_._peg_._1025 or 1590_._479_._peg_._1227 or 1590_._479_._peg_._1302 or 1590_._479_._peg_._2737)

62. Nitrate reductase (Menaquinol-8) (rxn10121_c)
   2 H+ [cytosol] + Nitrate [cytosol] + Menaquinol 8 [cytosol] ⇌ H2O [cytosol] + 2 H+ [extracellular] + Nitrite [cytosol] + Menaquinone 8 [cytosol]
   Genes: 1590_._479_._peg_._150 and 1590_._479_._peg_._151 and 1590_._479_._peg_._152 and 1590_._479_._peg_._153

63. manganese transport in via proton symport (rxn05618_c), EC 2.A.55.-.-
   Mn2+ [extracellular] + H+ [extracellular] → Mn2+ [cytosol] + H+ [cytosol]
   Genes: 1590_._479_._peg_._2929 or 1590_._479_._peg_._3354 or 1590_._479_._peg_._50

64. cobalt transport in/out via permease (no H+) (rxn10474_c)
   Co2+ [cytosol] ⇌ Co2+ [extracellular]
   Genes: 1590_._479_._peg_._2399 or 1590_._479_._peg_._748

65. Nitrate reductase (Ubiquinol-8) (rxn10120_c), EC 1.7.99.4
   2 H+ [cytosol] + Nitrate [cytosol] + Ubiquinol-8 [cytosol] → H2O [cytosol] + 2 H+ [extracellular] + Nitrite [cytosol] + Ubiquinone-8 [cytosol]
   Genes: 1590_._479_._peg_._150 and 1590_._479_._peg_._151 and 1590_._479_._peg_._152 and 1590_._479_._peg_._153

66. arsenobetaine transport in via ABC system (rxn05504_c)
   H2O [cytosol] + ATP [cytosol] + ARSENOBETAINE [extracellular] → ADP [cytosol] + Phosphate [cytosol] + H+ [cytosol] + ARSENOBETAINE [cytosol]
   Genes: (1590_._479_._peg_._2079 or 1590_._479_._peg_._3017) and (1590_._479_._peg_._2080 or 1590_._479_._peg_._3016) and 1590_._479_._peg_._3016

67. L-methionine S-oxide transport via ABC system (rxn05613_c)
   H2O [cytosol] + ATP [cytosol] + L-Methionine S-oxide [extracellular] → ADP [cytosol] + Phosphate [cytosol] + H+ [cytosol] + L-Methionine S-oxide [cytosol]
   Genes: (1590_._479_._peg_._1434 or 1590_._479_._peg_._2988 or 1590_._479_._peg_._3196) and (1590_._479_._peg_._1435 or 1590_._479_._peg_._2990 or 1590_._479_._peg_._3195)

68. Mercury (Hg+2) ABC transporter (rxn10343_c)
   H2O [cytosol] + ATP [cytosol] + Hg2+ [cytosol] → ADP [cytosol] + Phosphate [cytosol] + H+ [cytosol] + Hg2+ [extracellular]
   Genes: 1590_._479_._peg_._203 or 1590_._479_._peg_._232 or 1590_._479_._peg_._92

69. oligopeptide-transporting ATPase (rxn05544_c), EC 3.6.3.23, 3.A.1.5.-
   H2O [cytosol] + ATP [cytosol] + Ala-Leu [extracellular] → ADP [cytosol] + Phosphate [cytosol] + H+ [cytosol] + Ala-Leu [cytosol]
   Genes: 1590_._479_._peg_._2495 or 1590_._479_._peg_._2493 or 1590_._479_._peg_._2494 or (1590_._479_._peg_._1195 or 1590_._479_._peg_._1810 or 1590_._479_._peg_._1831 or 1590_._479_._peg_._2491 or 1590_._479_._peg_._2812 or 1590_._479_._peg_._2902 or 1590_._479_._peg_._2903)

70. oligopeptide-transporting ATPase (rxn05537_c), EC 3.6.3.23
   H2O [cytosol] + ATP [cytosol] + gly-asp-L [extracellular] → ADP [cytosol] + Phosphate [cytosol] + H+ [cytosol] + gly-asp-L [cytosol]
   Genes: 1590_._479_._peg_._2495 or 1590_._479_._peg_._2493 or 1590_._479_._peg_._2494 or (1590_._479_._peg_._1195 or 1590_._479_._peg_._1810 or 1590_._479_._peg_._1831 or 1590_._479_._peg_._2491 or 1590_._479_._peg_._2812 or 1590_._479_._peg_._2902 or 1590_._479_._peg_._2903)

71. cytochrome oxidase bd (menaquinol-8: 2 protons) (rxn10806_c)
   0.5 O2 [cytosol] + 2 H+ [cytosol] + Menaquinol 8 [cytosol] → H2O [cytosol] + 2 H+ [extracellular] + Menaquinone 8 [cytosol]
   Genes: 1590_._479_._peg_._1083 or 1590_._479_._peg_._1084

72. monosaccharide-transporting ATPase (rxn05160_c), EC 3.6.3.17
   H2O [cytosol] + ATP [cytosol] + D-Ribose [extracellular] → ADP [cytosol] + Phosphate [cytosol] + H+ [cytosol] + D-Ribose [cytosol]
   Genes: 1590_._479_._peg_._1857

73. Hypoxanthine ion-coupled transport (rxn05201_c)
   H+ [extracellular] + HYXN [extracellular] ⇌ H+ [cytosol] + HYXN [cytosol]
   Genes: 1590_._479_._peg_._1256 or 1590_._479_._peg_._2765

74. Crotono-betaine ABC transport (rxn05192_c)
   H2O [cytosol] + ATP [cytosol] + crotonobetaine [extracellular] → ADP [cytosol] + Phosphate [cytosol] + H+ [cytosol] + crotonobetaine [cytosol]
   Genes: (1590_._479_._peg_._2079 or 1590_._479_._peg_._3017) and (1590_._479_._peg_._2080 or 1590_._479_._peg_._3016) and 1590_._479_._peg_._3016

75. Dipeptide transport via ABC system (gly-pro-L) (rxn05538_c), EC 3.A.1.5.-
   H2O [cytosol] + ATP [cytosol] + gly-pro-L [extracellular] → ADP [cytosol] + Phosphate [cytosol] + H+ [cytosol] + gly-pro-L [cytosol]
   Genes: 1590_._479_._peg_._2495 or 1590_._479_._peg_._2493 or 1590_._479_._peg_._2494 or (1590_._479_._peg_._1195 or 1590_._479_._peg_._1810 or 1590_._479_._peg_._1831 or 1590_._479_._peg_._2491 or 1590_._479_._peg_._2812 or 1590_._479_._peg_._2902 or 1590_._479_._peg_._2903)

76. Gly-Leu ABC transporters (rxn12849_c), EC 3.A.1.5.-
   H2O [cytosol] + ATP [cytosol] + Gly-Leu [extracellular] → ADP [cytosol] + Phosphate [cytosol] + H+ [cytosol] + Gly-Leu [cytosol]
   Genes: 1590_._479_._peg_._2495 or 1590_._479_._peg_._2493 or 1590_._479_._peg_._2494 or (1590_._479_._peg_._1195 or 1590_._479_._peg_._1810 or 1590_._479_._peg_._1831 or 1590_._479_._peg_._2491 or 1590_._479_._peg_._2812 or 1590_._479_._peg_._2902 or 1590_._479_._peg_._2903)

77. Biotin ABC transporter (rxn05223_c)
   H2O [cytosol] + ATP [cytosol] + BIOT [extracellular] → ADP [cytosol] + Phosphate [cytosol] + H+ [cytosol] + BIOT [cytosol]
   Genes: 1590_._479_._peg_._2985

78. ABC-type manganese permease complex (rxn05149_c), EC 3.6.3.35, 3.A.1.15.-, 7.2.2.c
   H2O [cytosol] + ATP [cytosol] + Mn2+ [extracellular] → ADP [cytosol] + Phosphate [cytosol] + Mn2+ [cytosol] + H+ [cytosol]
   Genes: 1590_._479_._peg_._2200 and 1590_._479_._peg_._2201 and 1590_._479_._peg_._2202

79. O2 transport via diffusion (rxn05468_c)
   O2 [extracellular] ⇌ O2 [cytosol]

80. Dipeptide transport via ABC system (gly-glu) (rxn05534_c)
   H2O [cytosol] + ATP [cytosol] + gly-glu-L [extracellular] → ADP [cytosol] + Phosphate [cytosol] + H+ [cytosol] + gly-glu-L [cytosol]
   Genes: 1590_._479_._peg_._2495 or 1590_._479_._peg_._2493 or 1590_._479_._peg_._2494 or (1590_._479_._peg_._1195 or 1590_._479_._peg_._1810 or 1590_._479_._peg_._1831 or 1590_._479_._peg_._2491 or 1590_._479_._peg_._2812 or 1590_._479_._peg_._2902 or 1590_._479_._peg_._2903)

81. oligopeptide-transporting ATPase (rxn05540_c), EC 3.6.3.23, 3.A.1.5.-
   H2O [cytosol] + ATP [cytosol] + Ala-Gln [extracellular] → ADP [cytosol] + Phosphate [cytosol] + H+ [cytosol] + Ala-Gln [cytosol]
   Genes: 1590_._479_._peg_._2495 or 1590_._479_._peg_._2493 or 1590_._479_._peg_._2494 or (1590_._479_._peg_._1195 or 1590_._479_._peg_._1810 or 1590_._479_._peg_._1831 or 1590_._479_._peg_._2491 or 1590_._479_._peg_._2812 or 1590_._479_._peg_._2902 or 1590_._479_._peg_._2903)

82. Uracil permease (rxn05197_c), EC 2.A.40.-.-
   H+ [extracellular] + Uracil [extracellular] ⇌ H+ [cytosol] + Uracil [cytosol]
   Genes: 1590_._479_._peg_._241 or 1590_._479_._peg_._1452

83. ATP phosphohydrolase (polar-amino-acid-importing) (rxn05155_c), EC 3.6.3.21, 7.4.2.1
   H2O [cytosol] + ATP [cytosol] + L-Glutamine [extracellular] → ADP [cytosol] + Phosphate [cytosol] + L-Glutamine [cytosol] + H+ [cytosol]
   Genes: 1590_._479_._peg_._1280

84. Dipeptide transport via ABC system (met-ala) (rxn05536_c), EC 3.A.1.5.-
   H2O [cytosol] + ATP [cytosol] + met-L-ala-L [extracellular] → ADP [cytosol] + Phosphate [cytosol] + H+ [cytosol] + met-L-ala-L [cytosol]
   Genes: 1590_._479_._peg_._2495 or 1590_._479_._peg_._2493 or 1590_._479_._peg_._2494 or (1590_._479_._peg_._1195 or 1590_._479_._peg_._1810 or 1590_._479_._peg_._1831 or 1590_._479_._peg_._2491 or 1590_._479_._peg_._2812 or 1590_._479_._peg_._2902 or 1590_._479_._peg_._2903)

85. Dipeptide transport via ABC system (gly-asn) (rxn05546_c), EC 3.A.1.5.-
   H2O [cytosol] + ATP [cytosol] + gly-asn-L [extracellular] → ADP [cytosol] + Phosphate [cytosol] + H+ [cytosol] + gly-asn-L [cytosol]
   Genes: 1590_._479_._peg_._2495 or 1590_._479_._peg_._2493 or 1590_._479_._peg_._2494 or (1590_._479_._peg_._1195 or 1590_._479_._peg_._1810 or 1590_._479_._peg_._1831 or 1590_._479_._peg_._2491 or 1590_._479_._peg_._2812 or 1590_._479_._peg_._2902 or 1590_._479_._peg_._2903)

86. Potassium uptake (rxn05206_c), EC 1.A.1.-.-
   K+ [extracellular] ⇌ K+ [cytosol]
   Genes: 1590_._479_._peg_._1355

87. oligopeptide-transporting ATPase (rxn05543_c), EC 3.6.3.23, 3.A.1.5.-
   H2O [cytosol] + ATP [cytosol] + Ala-His [extracellular] → ADP [cytosol] + Phosphate [cytosol] + H+ [cytosol] + Ala-His [cytosol]
   Genes: 1590_._479_._peg_._2495 or 1590_._479_._peg_._2493 or 1590_._479_._peg_._2494 or (1590_._479_._peg_._1195 or 1590_._479_._peg_._1810 or 1590_._479_._peg_._1831 or 1590_._479_._peg_._2491 or 1590_._479_._peg_._2812 or 1590_._479_._peg_._2902 or 1590_._479_._peg_._2903)

88. thiamine transport via ABC system (rxn05177_c), EC 7.6.2.p
   H2O [cytosol] + ATP [cytosol] + Thiamin [extracellular] → ADP [cytosol] + Phosphate [cytosol] + H+ [cytosol] + Thiamin [cytosol]
   Genes: 1590_._479_._peg_._1752 and 1590_._479_._peg_._1753

89. Myo-inositol transporter 1 (rxn05593_c)
   H+ [extracellular] + L-Inositol [extracellular] ⇌ H+ [cytosol] + L-Inositol [cytosol]
   Genes: 1590_._479_._peg_._1870

90. CO2 transporter via diffusion (rxn05467_c)
   CO2 [extracellular] ⇌ CO2 [cytosol]

91. Pantothenate sodium symporter (rxn10180_c)
   PAN [extracellular] + Na+ [extracellular] → PAN [cytosol] + Na+ [cytosol]

92. ATP-dependent permease AUS1 (rxn12860_c)
   Lanosterol [extracellular] → Lanosterol [cytosol]

93. spermidine transport via ABC system (rxn05175_c), EC 3.6.3.31
   H2O [cytosol] + ATP [cytosol] + Spermidine [extracellular] → ADP [cytosol] + Phosphate [cytosol] + H+ [cytosol] + Spermidine [cytosol]

94. chlorideion transport out via diffusion (rxn10473_c)
   Cl- [extracellular] → Cl- [cytosol]

95. sulfate transport in via proton symport (rxn05651_c), EC 2.A.53.-.-
   Sulfate [extracellular] + H+ [extracellular] → Sulfate [cytosol] + H+ [cytosol]

96. calcium transport in/out via proton antiporter (rxn05514_c), EC 2.A.19.-.-
   Ca2+ [extracellular] + H+ [cytosol] → Ca2+ [cytosol] + H+ [extracellular]

97. NADH dehydrogenase (demethylmenaquinone-8 & 2.8 protons) (rxn10124_c), EC 1.6.5.3
   NAD [cytosol] + 2.8 H+ [extracellular] + 2-Demethylmenaquinol 8 [cytosol] → NADH [cytosol] + 3.8 H+ [cytosol] + 2-Demethylmenaquinone 8 [cytosol]

98. Octadecanoate transport via proton symport (rxn10161_c)
   H+ [extracellular] + ocdca [extracellular] → H+ [cytosol] + ocdca [cytosol]

99. L-valine transport in via proton symport (rxn05669_c)
   H+ [extracellular] + L-Valine [extracellular] → H+ [cytosol] + L-Valine [cytosol]

100. folate transport via proton simport (rxn05255_c)
   H+ [extracellular] + Folate [extracellular] → H+ [cytosol] + Folate [cytosol]

101. Branched chain amino acid:H+ symporter (Isoleucine) (rxn05244_c)
   H+ [extracellular] + L-Isoleucine [extracellular] → H+ [cytosol] + L-Isoleucine [cytosol]

102. Heme transport via ABC system (rxn05148_c)
   H2O [cytosol] + ATP [cytosol] + Heme [extracellular] → ADP [cytosol] + Phosphate [cytosol] + Heme [cytosol] + H+ [cytosol]

103. Menaquinone transport (rxn12664_c)
   Menaquinone 7 [extracellular] → Menaquinone 7 [cytosol]

104. NMN permease (rxn10181_c)
   Nicotinamide ribonucleotide [extracellular] → Nicotinamide ribonucleotide [cytosol]

105. Copper transport via ABC system (rxn10481_c)
   H2O [cytosol] + ATP [cytosol] + Cu2+ [extracellular] → ADP [cytosol] + Phosphate [cytosol] + Cu2+ [cytosol] + H+ [cytosol]
   Genes: 1590_._479_._peg_._203 or 1590_._479_._peg_._232 or 1590_._479_._peg_._92

106. Copper-transporting ATPase (rxn05528_c), EC 3.6.3.-, 3.6.3.4, 3.A.3.-.-
   H2O [cytosol] + ATP [cytosol] + Cu2+ [cytosol] → ADP [cytosol] + Phosphate [cytosol] + Cu2+ [extracellular] + H+ [cytosol]
   Genes: 1590_._479_._peg_._203 or 1590_._479_._peg_._232 or 1590_._479_._peg_._92

107. Mg2+-importing ATPase (rxn10571_c), EC 3.6.3.2, 7.2.2.m
   H2O [cytosol] + ATP [cytosol] + Mg [extracellular] → ADP [cytosol] + Phosphate [cytosol] + H+ [cytosol] + Mg [cytosol]

108. magnesium transport in/out via permease (no H+) (rxn05616_c), EC 1.A.35.-.-
   Mg [cytosol] ⇌ Mg [extracellular]
   Genes: 1590_._479_._peg_._2399 or 1590_._479_._peg_._748

Genes: 1590_._479_._peg_._1083, 1590_._479_._peg_._1434, 1590_._479_._peg_._2988, 1590_._479_._peg_._3196, 1590_._479_._peg_._1435, 1590_._479_._peg_._2990, 1590_._479_._peg_._3195, 1590_._479_._peg_._203, 1590_._479_._peg_._232, 1590_._479_._peg_._92, 1590_._479_._peg_._1336, 1590_._479_._peg_._211, 1590_._479_._peg_._3256, 1590_._479_._peg_._2495, 1590_._479_._peg_._2493, 1590_._479_._peg_._2494, 1590_._479_._peg_._1195, 1590_._479_._peg_._1810, 1590_._479_._peg_._1831, 1590_._479_._peg_._2491, 1590_._479_._peg_._2812, 1590_._479_._peg_._2902, 1590_._479_._peg_._2903, 1590_._479_._peg_._1286, 1590_._479_._peg_._873, 1590_._479_._peg_._2501, 1590_._479_._peg_._659, 1590_._479_._peg_._821, 1590_._479_._peg_._820, 1590_._479_._peg_._477, 1590_._479_._peg_._1763, 1590_._479_._peg_._1765, 1590_._479_._peg_._2481, 1590_._479_._peg_._3000, 1590_._479_._peg_._120, 1590_._479_._peg_._1980, 1590_._479_._peg_._1990, 1590_._479_._peg_._1993, 1590_._479_._peg_._1994, 1590_._479_._peg_._1991, 1590_._479_._peg_._1992, 1590_._479_._peg_._1084, 1590_._479_._peg_._1693, 1590_._479_._peg_._3085, 1590_._479_._peg_._2663, 1590_._479_._peg_._2889, 1590_._479_._peg_._1878, 1590_._479_._peg_._377, 1590_._479_._peg_._378, 1590_._479_._peg_._896, 1590_._479_._peg_._2104, 1590_._479_._peg_._2980, 1590_._479_._peg_._1588, 1590_._479_._peg_._29, 1590_._479_._peg_._2079, 1590_._479_._peg_._3017, 1590_._479_._peg_._2080, 1590_._479_._peg_._3016, 1590_._479_._peg_._2763, 1590_._479_._peg_._241, 1590_._479_._peg_._2237, 1590_._479_._peg_._1861, 1590_._479_._peg_._1863, 1590_._479_._peg_._2194, 1590_._479_._peg_._1064, 1590_._479_._peg_._2782, 1590_._479_._peg_._1905, 1590_._479_._peg_._1903, 1590_._479_._peg_._1908, 1590_._479_._peg_._1909, 1590_._479_._peg_._1904, 1590_._479_._peg_._3259, 1590_._479_._peg_._2129, 1590_._479_._peg_._1127, 1590_._479_._peg_._2515, 1590_._479_._peg_._3042, 1590_._479_._peg_._387, 1590_._479_._peg_._484, 1590_._479_._peg_._1025, 1590_._479_._peg_._1227, 1590_._479_._peg_._1302, 1590_._479_._peg_._2737, 1590_._479_._peg_._150, 1590_._479_._peg_._151, 1590_._479_._peg_._152, 1590_._479_._peg_._153, 1590_._479_._peg_._2929, 1590_._479_._peg_._3354, 1590_._479_._peg_._50, 1590_._479_._peg_._2399, 1590_._479_._peg_._748, 1590_._479_._peg_._2053, 1590_._479_._peg_._2054, 1590_._479_._peg_._2681, 1590_._479_._peg_._1857, 1590_._479_._peg_._1256, 1590_._479_._peg_._2765, 1590_._479_._peg_._2985, 1590_._479_._peg_._2200, 1590_._479_._peg_._2201, 1590_._479_._peg_._2202, 1590_._479_._peg_._1452, 1590_._479_._peg_._1280, 1590_._479_._peg_._1355, 1590_._479_._peg_._1752, 1590_._479_._peg_._1753, 1590_._479_._peg_._1106, 1590_._479_._peg_._2590, 1590_._479_._peg_._2937, 1590_._479_._peg_._3056, 1590_._479_._peg_._3059, 1590_._479_._peg_._362, 1590_._479_._peg_._65, 1590_._479_._peg_._874, 1590_._479_._peg_._778, 1590_._479_._peg_._872, 1590_._479_._peg_._64, 1590_._479_._peg_._779, 1590_._479_._peg_._1870